AGORA 1.03 Enterobacter hormaechei YT3: Butanoate metabolism
Organism: Enterobacter hormaechei YT3
8 reactions and 7 genes.

1. (S)-3-Hydroxybutanoyl-coa[c] 3-epimerase (3HBCOAE)
   (S)-3-hydroxybutanoyl-CoA(4-) ⇌ (R)-3-hydroxybutanoyl-CoA(4-)  (cytosol)
   Genes: (g.31510.CDS.3380 or g.31510.CDS.1838) or (g.31510.CDS.3380 or g.31510.CDS.1838)

2. acetolactate decarboxylase (ACLDC), EC 4.1.1.5
   (S)-2-Acetolactate + H+ → (R)-Acetoin + CO2  (cytosol)
   Genes: g.31510.CDS.207

3. acetoin dehydrogenase (ACTD), EC 1.1.1.303
   (R)-Acetoin + NAD+ → Diacetyl + H+ + NADH  (cytosol)
   Genes: g.31510.CDS.174

4. acetoin dehydrogenase complex (ACTNDH)
   (R)-Acetoin + CoA + NAD+ ⇌ acetaldehyde + Acetyl-CoA + H+ + NADH  (cytosol)

5. R R butanediol dehydrogenase (BTDD_RR), EC 1.1.1.4
   R R 2 3 Butanediol + NAD+ ⇌ (R)-Acetoin + H+ + NADH  (cytosol)
   Genes: g.31510.CDS.174

6. acyl-CoA dehydrogenase (butanoyl-CoA) (ACOAD1), EC 1.3.1.44, 1.3.1.9, 1.3.99.2
   crotonoyl-CoA(4-) + H+ + NADH ⇌ Butanoyl-CoA + NAD+  (cytosol)
   Genes: g.31510.CDS.150

7. succinate-semialdehyde dehydrogenase (NAD), reversible (SSALxr)
   H2O + NAD+ + Succinic semialdehyde ⇌ 2 H+ + NADH + Succinate  (cytosol)
   Genes: g.31510.CDS.2294 or g.31510.CDS.31

8. succinate-semialdehyde dehydrogenase (NADP), reversible (SSALyr)
   H2O + NADP+ + Succinic semialdehyde ⇌ 2 H+ + NADPH + Succinate  (cytosol)
   Genes: g.31510.CDS.2294 or g.31510.CDS.31

Genes: g.31510.CDS.3380, g.31510.CDS.1838, g.31510.CDS.207, g.31510.CDS.150, g.31510.CDS.174, g.31510.CDS.2294, g.31510.CDS.31